Alcanivorax-pacificus (paromita98/RECONSTRUCTION-OF-GENOME-SCALE-METABOLIC-MODEL): 4-hydroxymandelate degradation
Organism: Isoalcanivorax pacificus
3 reactions and 5 genes.

1. 4-hydroxybenzaldehyde:NAD+ oxidoreductase (rxn00957_c0), EC 1.2.1.28
   H2O + NAD + p-Hydroxybenzaldehyde <=> 2 H+ + NADH + 4-Hydroxybenzoate  (cytosol)
   Genes: NZ_CP004387_1_1313383_1312004 or NZ_CP004387_1_1556265_1557752 or NZ_CP004387_1_1605592_1607118 or NZ_CP004387_1_2756613_2758019 or NZ_CP004387_1_773321_771885

2. 4-hydroxybenzoate,NADPH:oxygen oxidoreductase (3-hydroxylating) (rxn00962_c0), EC 1.14.13.2
   H+ + O2 + NADPH + 4-Hydroxybenzoate => H2O + NADP + Protocatechuate  (cytosol)

3. 3-hydroxybenzaldehyde:NAD+ oxidoreductase (rxn07482_c0), EC 1.2.1.28
   H2O + NAD + 3-Hydroxybenzaldehyde <=> 2 H+ + NADH + 3-Hydroxybenzoate  (cytosol)
   Genes: NZ_CP004387_1_1313383_1312004 or NZ_CP004387_1_1556265_1557752 or NZ_CP004387_1_1605592_1607118 or NZ_CP004387_1_2756613_2758019 or NZ_CP004387_1_773321_771885

Genes: NZ_CP004387_1_1313383_1312004, NZ_CP004387_1_1556265_1557752, NZ_CP004387_1_1605592_1607118, NZ_CP004387_1_2756613_2758019, NZ_CP004387_1_773321_771885